Model Exported from COBRA Toolbox (duartetorreserick/Genome-scale_metabolic_reconstruction): genome-scale metabolic model of an organism or community that the file does not name
File pvulModel_linamarin_fluxes.xml in the GitHub repository duartetorreserick/Genome-scale_metabolic_reconstruction.

The model has 1097 reactions, 722 metabolites and 2144 genes. Metabolites by compartment: cytosol 670, extracellular space 52.
The model file names no subsystems; reactions are grouped by the subsystem or pathway that their identifiers have in BiGG, VMH, KEGG or MetaCyc, so a group may be only a fragment of its pathway.

Subsystems (reactions, genes):
- Reactions with no subsystem: 318, 411
- Exchange and demand reactions: 60, 0
- Transport: 46, 0
- superpathway of fatty acid biosynthesis II (plant): 33, 34
- superpathway of chorismate metabolism: 22, 48
- superpathway of purine nucleotides de novo biosynthesis II: 17, 27
- Inositol phosphate metabolism: 14, 54
- superpathway of branched chain amino acid biosynthesis: 13, 16
- superpathway of phospholipid biosynthesis II (plants): 12, 8
- L-histidine biosynthesis: 10, 10
- homolactic fermentation: 8, 44
- L-arginine biosynthesis I (via L-ornithine): 8, 15
- Glycolysis / Gluconeogenesis: 8, 27
- palmitate biosynthesis I (animals and fungi): 7, 1
- Calvin-Benson-Bassham cycle: 7, 21
- mixed acid fermentation: 7, 25
- lotaustralin biosynthesis: 7, 0
- pyrimidine deoxyribonucleotides de novo biosynthesis III: 6, 22
- protein ubiquitination: 6, 644
- photorespiration: 6, 11
- chlorophyll cycle: 6, 5
- colanic acid building blocks biosynthesis: 6, 11
- Glycine, serine and threonine metabolism: 6, 7
- linamarin biosynthesis: 6, 0
- flavin biosynthesis II (archaea): 5, 8
- Pyrimidine metabolism: 5, 13
- L-lysine biosynthesis I: 5, 8
- Ascorbate and aldarate metabolism: 5, 44
- Fatty acid biosynthesis: 5, 10
- Purine metabolism: 5, 65
- jasmonoyl-L-isoleucine inactivation: 5, 0
- suberin monomers biosynthesis: 4, 25
- superpathway of histidine, purine, and pyrimidine biosynthesis: 4, 13
- L-ascorbate biosynthesis I (L-galactose pathway): 4, 13
- Glycerophospholipid metabolism: 4, 20
- superpathway of carotenoid biosynthesis in plants: 4, 6
- Valine, leucine and isoleucine biosynthesis: 4, 9
- N10-formyl-tetrahydrofolate biosynthesis: 4, 13
- 1D-myo-inositol hexakisphosphate biosynthesis III (Spirodela polyrrhiza): 4, 1
- pyridoxal 5'-phosphate salvage I: 4, 3
- NADH repair: 4, 2
- oxygenic photosynthesis: 4, 3
- NADPH repair (prokaryotes): 4, 2
- Lysine degradation: 3, 1
- superpathway of indole-3-acetate conjugate biosynthesis: 3, 5
- L-methionine biosynthesis I: 3, 2
- pyruvate fermentation to butanoate: 3, 6
- sulfide oxidation III (persulfide dioxygenase): 3, 1
- pyridoxal 5'-phosphate salvage II (plants): 3, 2
- linoleate biosynthesis I (plants): 3, 4
- L-arginine degradation V (arginine deiminase pathway): 3, 3
- Phenylalanine, tyrosine and tryptophan biosynthesis: 3, 4
- L-alanine degradation II (to D-lactate): 3, 6
- superpathway of glycol metabolism and degradation: 3, 5
- jasmonoyl-amino acid conjugates biosynthesis I: 3, 5
- choline biosynthesis II: 3, 0
- superpathway of pentose and pentitol degradation: 3, 6
- Galactose metabolism: 3, 9
- thiamine salvage II: 3, 4
- ascorbate glutathione cycle: 3, 7
- glycine biosynthesis II: 3, 10
- Glyoxylate and dicarboxylate metabolism: 3, 15
- L-arginine degradation IV (arginine decarboxylase/agmatine deiminase pathway): 3, 6
- 3-phosphoinositide degradation: 3, 18
- Sulfur metabolism: 3, 8
- superpathway of acetyl-CoA biosynthesis: 3, 14
- formaldehyde assimilation I (serine pathway): 3, 1
- Fructose and mannose metabolism: 3, 7
- superpathway of purines degradation in plants: 3, 14
- Pentose phosphate pathway: 3, 6
- gluconeogenesis I: 3, 9
- NAD/NADH phosphorylation and dephosphorylation: 3, 0
- GDP-L-galactose biosynthesis: 2, 2
- Phenylpropanoid biosynthesis: 2, 18
- reductive TCA cycle I: 2, 7
- stearate biosynthesis I (animals and fungi): 2, 10
- Arginine and proline metabolism: 2, 1
- 2-oxoglutarate decarboxylation to succinyl-CoA: 2, 4
- phosphatidate metabolism, as a signaling molecule: 2, 4
- benzoate biosynthesis I (CoA-dependent, beta-oxidative): 2, 52
- indole-3-acetate activation I: 2, 2
- D-galactose detoxification: 2, 5
- sucrose biosynthesis II: 2, 5
- Citrate cycle (TCA cycle): 2, 3
- Starch and sucrose metabolism: 2, 5
- D-myo-inositol-5-phosphate metabolism: 2, 1
- dissimilatory sulfate reduction I (to hydrogen sufide)): 2, 3
- cyanate degradation: 2, 1
- pentose phosphate pathway (oxidative branch) I: 2, 9
- esculetin modification: 2, 10
- NAD phosphorylation and dephosphorylation: 2, 4
- L-arginine degradation VI (arginase 2 pathway): 2, 1
- aurachin A, B, C and D biosynthesis: 2, 3
- oleate biosynthesis I (plants): 2, 19
- formaldehyde oxidation II (glutathione-dependent): 2, 1
- pyruvate fermentation to butanol I: 2, 30
- abscisic acid degradation by glucosylation: 2, 5
- superpathway of 4-aminobutanoate degradation: 2, 4
- L-cysteine biosynthesis I: 2, 15
- pyrimidine deoxyribonucleotides biosynthesis from CTP: 2, 10
- L-ornithine biosynthesis II: 2, 4
- glutathione biosynthesis: 2, 5
- L-isoleucine degradation I: 2, 0
- superpathway of cytosolic glycolysis (plants), pyruvate dehydrogenase and TCA cycle: 2, 4
- L-tyrosine biosynthesis II: 2, 2
- stachyose degradation: 2, 3
- geranyl acetate biosynthesis: 2, 3
- superpathway of fatty acid biosynthesis initiation (E. coli): 2, 1
- guadinomine B biosynthesis: 2, 2
- superpathway of D-myo-inositol (1,4,5)-trisphosphate metabolism: 2, 3
- purine nucleotides degradation II (aerobic): 2, 15
- toxoflavin biosynthesis: 2, 2
- Alanine, aspartate and glutamate metabolism: 2, 7
- UTP and CTP dephosphorylation I: 2, 12
- C4 photosynthetic carbon assimilation cycle, NADP-ME type: 2, 8
- biochanin A conjugates interconversion: 2, 3
- biotin biosynthesis I: 2, 5
- matairesinol biosynthesis: 2, 1
- superpathway of pyrimidine ribonucleosides salvage: 2, 6
- L-threonine biosynthesis: 2, 4
- UTP and CTP dephosphorylation II: 2, 9
- nitrate reduction II (assimilatory): 2, 3
- thioredoxin pathway: 2, 30
- L-cysteine biosynthesis IX (Trichomonas vaginalis): 2, 4
- sucrose degradation II (sucrose synthase): 2, 7
- L-lysine degradation V: 2, 2
- myo-inositol biosynthesis: 2, 2
- Pyruvate metabolism: 2, 4
- octanoyl-[acyl-carrier protein] biosynthesis (mitochondria, yeast): 2, 0
- mandelate degradation I: 2, 16
- phospholipases: 1, 7
- superpathway of tetrahydrofolate biosynthesis and salvage: 1, 2
- acetoacetate degradation (to acetyl CoA): 1, 3
- (aminomethyl)phosphonate degradation: 1, 20
- sorbitol biosynthesis II: 1, 1
- Tryptophan metabolism: 1, 0
- superpathway of glycosphingolipids biosynthesis: 1, 2
- nucleoside and nucleotide degradation (archaea): 1, 0
- thiamine salvage IV (yeast): 1, 2
- D-galactose degradation I (Leloir pathway): 1, 0
- Methane metabolism: 1, 11
- 3-phosphoinositide biosynthesis: 1, 6
- Vitamin B6 metabolism: 1, 8
- GABA shunt: 1, 7
- UDP-N-acetyl-beta-L-fucosamine biosynthesis: 1, 1
- ethylene biosynthesis I (plants): 1, 10
- nicotine degradation I (pyridine pathway): 1, 1
- curcuminoid biosynthesis: 1, 1
- superpathway of fucose and rhamnose degradation: 1, 16
- Amino sugar and nucleotide sugar metabolism: 1, 5
- 3-hydroxypropanoate cycle: 1, 2
- L-cysteine biosynthesis III (from L-homocysteine): 1, 3
- pyrimidine ribonucleosides salvage I: 1, 9
- adenine and adenosine salvage VI: 1, 3
- glycine biosynthesis III: 1, 5
- jadomycin biosynthesis: 1, 12
- pyrimidine deoxyribonucleotide phosphorylation: 1, 1
- 4-amino-2-methyl-5-diphosphomethylpyrimidine biosynthesis: 1, 1
- trehalose biosynthesis I: 1, 12
- D-arabinose degradation I: 1, 16
- formaldehyde oxidation IV (thiol-independent): 1, 16
- xylitol degradation: 1, 2
- thiazole biosynthesis II (aerobic bacteria): 1, 1
- superpathway of phospholipid biosynthesis I (bacteria): 1, 2
- 5-hexynoate biosynthesis: 1, 2
- L-glutamate biosynthesis IV: 1, 2
- Fatty Acid Degradation: 1, 3
- TCA cycle IV (2-oxoglutarate decarboxylase): 1, 2
- L-methionine salvage from L-homocysteine: 1, 3
- folate transformations II: 1, 0
- purine deoxyribonucleosides salvage: 1, 0
- indole-3-acetate biosynthesis II: 1, 1
- gamma-glutamyl cycle: 1, 0
- L-phenylalanine biosynthesis III (cytosolic, plants): 1, 1
- linoleate biosynthesis II (animals): 1, 2
- jasmonic acid biosynthesis: 1, 0
- chitin biosynthesis: 1, 1
- reductive acetyl coenzyme A pathway I (homoacetogenic bacteria): 1, 1
- pyrimidine deoxyribonucleotides dephosphorylation: 1, 10
- L-glutamate degradation IV: 1, 1
- NADH repair (prokaryotes): 1, 1
- purine nucleobases degradation I (anaerobic): 1, 2
- thiamine diphosphate biosynthesis III (Staphylococcus): 1, 0
- ajugose biosynthesis II (galactinol-independent): 1, 1
- detoxification of reactive carbonyls in chloroplasts: 1, 16
- reactive oxygen species degradation: 1, 4
- coniferin metabolism: 1, 0
- 4-hydroxyindole-3-carbonyl nitrile biosynthesis: 1, 1
- superpathway of acetate utilization and formation: 1, 6
- S-methyl-L-methionine cycle: 1, 2
- Biotin metabolism: 1, 5
- Lysine biosynthesis: 1, 0
- lipoate salvage I: 1, 1
- Steroid hormone biosynthesis: 1, 4
- L-methionine degradation I (to L-homocysteine): 1, 2
- methylglyoxal degradation VI: 1, 1
- Nicotinate and nicotinamide metabolism: 1, 1
- L-arginine degradation VII (arginase 3 pathway): 1, 1
- Nitrogen metabolism: 1, 15
- heterolactic fermentation: 1, 13
- indolmycin biosynthesis: 1, 4
- chlorophyll a degradation I: 1, 0
- adenosylcobalamin biosynthesis II (aerobic): 1, 2
- Benzoate degradation: 1, 1
- L-asparagine biosynthesis II: 1, 4
- trehalose degradation VI (periplasmic): 1, 6
- pyruvate fermentation to acetate VIII: 1, 5
- glycogen biosynthesis I (from ADP-D-Glucose): 1, 7
- L-methionine biosynthesis II (plants): 1, 0
- trehalose biosynthesis VII: 1, 1
- L-glutamate biosynthesis III: 1, 3
- 2-oxoisovalerate decarboxylation to isobutanoyl-CoA: 1, 3
- cuticular wax biosynthesis: 1, 0
- L-alanine biosynthesis I: 1, 0
- urea degradation II: 1, 1
- superpathway of L-arginine and L-ornithine degradation: 1, 2
- pyruvate fermentation to ethanol II: 1, 3
- beta-Alanine metabolism: 1, 1
- NADPH repair (eukaryotes): 1, 1
- L-threonine degradation V: 1, 1
- L-pipecolate biosynthesis: 1, 0
- Rapoport-Luebering glycolytic shunt: 1, 5
- inosine-5'-phosphate biosynthesis II: 1, 1
- pyrimidine deoxyribonucleotides de novo biosynthesis II: 1, 0
- L-lysine degradation VI: 1, 0
- superoxide radicals degradation: 1, 2
- 1D-myo-inositol hexakisphosphate biosynthesis I (from Ins(1,4,5)P3): 1, 1
- uracil degradation III: 1, 2
- UREA CYCLE: 1, 2
- L-citrulline biosynthesis: 1, 23
- Sphingolipid metabolism: 1, 2
- glycerol degradation I: 1, 1
- pyridine nucleotide cycling (plants): 1, 20
- L-asparagine degradation I: 1, 4
- glycogen degradation I: 1, 2
- anaerobic aromatic compound degradation (Thauera aromatica): 1, 0
- S-methyl-5-thio-alpha-D-ribose 1-phosphate degradation I: 1, 3
- superpathway of L-serine and glycine biosynthesis I: 1, 0
- dimorphecolate biosynthesis: 1, 0
- assimilatory sulfate reduction II: 1, 1
- L-arginine degradation I (arginase pathway): 1, 5
- pyrimidine ribonucleosides salvage II: 1, 2
- vernolate biosynthesis III: 1, 9
- hypotaurine degradation: 1, 16
- D-galactose degradation IV: 1, 11
- superpathway of L-cysteine biosynthesis (fungi): 1, 3
- beta-alanine biosynthesis II: 1, 1
- superpathway of hexitol degradation (bacteria): 1, 1
- L-tryptophan degradation VIII (to tryptophol): 1, 4
- trehalose biosynthesis VI: 1, 1
- gluconeogenesis III: 1, 6
- lipoate salvage II: 1, 1
- superpathway of L-arginine, putrescine, and 4-aminobutanoate degradation: 1, 2
- glutathione-peroxide redox reactions: 1, 3
- sucrose degradation V (sucrose alpha-glucosidase): 1, 2
- L-phenylalanine biosynthesis II: 1, 7
- volatile benzenoid biosynthesis I (ester formation): 1, 9
- glucose and glucose-1-phosphate degradation: 1, 6
- sphingosine and sphingosine-1-phosphate metabolism: 1, 1
- glycine betaine degradation I: 1, 1
- pyruvate fermentation to hexanol (engineered): 1, 4
- glutathione degradation (DUG pathway-yeast): 1, 2
- One carbon pool by folate: 1, 3
- UDP-N-acetyl-D-galactosamine biosynthesis II: 1, 1
- Glutathione metabolism: 1, 1
- octane oxidation: 1, 4
- assimilatory sulfate reduction III: 1, 2
- L-ascorbate degradation V: 1, 7
- sciadonate biosynthesis: 1, 0
- sporopollenin precursors biosynthesis: 1, 9
- ammonia assimilation cycle III: 1, 6
- sulfite oxidation IV: 1, 1
- gamma-linolenate biosynthesis II (animals): 1, 15
- flavin biosynthesis III (fungi): 1, 4
- L-rhamnose degradation II: 1, 5
- superpathway of testosterone and androsterone degradation: 1, 1
- D-serine metabolism: 1, 1
- superpathway of ammonia assimilation (plants): 1, 1
- superpathway of mycolate biosynthesis: 1, 3
- alliin metabolism: 1, 0
- juvenile hormone III biosynthesis I: 1, 0
- pyridoxal 5'-phosphate biosynthesis II: 1, 2
- pentose phosphate pathway (non-oxidative branch): 1, 4
- superpathway of guanine and guanosine salvage: 1, 0
- Riboflavin metabolism: 1, 1
- choline biosynthesis I: 1, 7
- phytol salvage pathway: 1, 1
- L-arginine biosynthesis II (acetyl cycle): 1, 1
- stigma estolide biosynthesis: 1, 14
- L-serine biosynthesis II: 1, 1
- glycine biosynthesis IV: 1, 2
- ascorbate recycling (cytosolic): 1, 0
- L-asparagine degradation III (mammalian): 1, 8
- 5-oxo-L-proline metabolism: 1, 0
- lincomycin A biosynthesis: 1, 0
- superpathway of L-asparagine biosynthesis: 1, 4
- methylgallate degradation: 1, 12
- L-lysine biosynthesis VI: 1, 2
- sulfite oxidation II: 1, 1
- glycogen biosynthesis III (from alpha-maltose 1-phosphate): 1, 15
- putrescine degradation IV: 1, 2
- ATP biosynthesis: 1, 0

Biomass reaction Biomass: 1420.46 H2O + 2.69447 ATP + 55.6881 beta-D-fructofuranose + 80.2328 sucrose + 85.753 L-glutamate + 1400 N-methylethanolamine phosphate + 44.967 beta-D-glucopyranose + 2.69447 GTP + 56.8168 GDP-beta-L-galactose + 9.24734 citrate + 22.7417 palmitate + 10.904 stearate + 1059.91 L-asparagine + 9.24497 L-valine + 3.27096 L-aspartate + 12.8692 glycine + 16.4207 (S)-malate + 2.69447 L-glutamine + 7.69693 L-phenylalanine + 2.67899 L-isoleucine + 19.0645 oleate + 10.4071 succinate + 21.0336 myo-inositol + 2.88841 L-proline + 5.73563 5-oxo-L-proline + 9.28434 L-serine + 4.5836 L-threonine + 66.5721 linoleate => 774.167 H+ + 32.4465 diphosphate + 56.8168 GDP